CS_bin_20_pep (JianfengLiu1/Biohydrogen_GEMs_iMeta): Oxidative Phosphorylation
Organism: an organism or community that the file does not name
10 reactions and 12 genes.
The model file names no subsystems; reactions are grouped by the subsystem or pathway that their identifiers have in BiGG, VMH, KEGG or MetaCyc, so a group may be only a fragment of its pathway.

1. Calcium transport via ABC system (CA2abc), EC 3.6.3.8
   ATP [cytosol] + Calcium [extracellular space] + H2O [cytosol] => ADP [cytosol] + Calcium [cytosol] + H+ [cytosol] + Phosphate [cytosol]
   Genes: CS_bin_20_GM000475 or CS_bin_20_GM001006 or CS_bin_20_GM001308

2. Hydrogenase (ubiquinone-8: 2 protons) (periplasm) (HYD1pp)
   Hydrogen [cytosol] + 2 H+ [cytosol] + Ubiquinone-8 [cytosol] => 2 H+ [periplasm] + Ubiquinol-8 [cytosol]
   Genes: (CS_bin_20_GM001358 and CS_bin_20_GM001360) or (CS_bin_20_GM001358 and CS_bin_20_GM001360 and CS_bin_20_GM001362)

3. NADH dehydrogenase (menaquinone-8 & 0 protons) (NADH10)
   H+ + Menaquinone 8 + NADH => Menaquinol 8 + NAD+  (cytosol)
   Genes: CS_bin_20_GM000204

4. NADH dehydrogenase (ubiquinone-8 ) (NADH5)
   H+ + NADH + Ubiquinone-8 => NAD+ + Ubiquinol-8  (cytosol)
   Genes: CS_bin_20_GM000559

5. NADPH Quinone Reductase (Ubiquinone-8) (NADPHQR2)
   H+ + NADPH + Ubiquinone-8 => NADP+ + Ubiquinol-8  (cytosol)
   Genes: CS_bin_20_GM000559

6. NADPH Quinone Reductase (Menaquinone-8) (NADPHQR3)
   H+ + Menaquinone 8 + NADPH => Menaquinol 8 + NADP+  (cytosol)
   Genes: CS_bin_20_GM000204

7. Nitrite Reductase (NADH) (NTRIR2x), EC 1.7.1.15, 1.7.1.4
   5 H+ + 3 NADH + Nitrite => 2 H2O + 3 NAD+ + Ammonium  (cytosol)
   Genes: CS_bin_20_GM000613

8. Polyphosphate kinase (PPK)
   ATP + Phosphate => ADP + Diphosphate  (cytosol)
   Genes: CS_bin_20_GM001046

9. Polyphosphate kinase (PPK2)
   ATP + Diphosphate => ADP + Inorganic triphosphate  (cytosol)
   Genes: CS_bin_20_GM001046 or CS_bin_20_GM001441

10. Thioredoxin reductase (NADPH) (TRDR), EC 1.6.4.5, 1.8.1.9
   H+ + NADPH + Oxidized thioredoxin => NADP+ + Reduced thioredoxin  (cytosol)
   Genes: CS_bin_20_GM000143